One subsystem of Path2Models BMID000000142480, a genome-scale metabolic model of Ruminococcus bromii L2-63: 14 reactions and 13 genes.
The model assigns no subsystems; reactions are grouped by the KEGG pathway of their KEGG reaction, so a group may be only a fragment of its pathway. Arrows are two-way because the pipeline did not curate directions.

reaction | equation | compartment | EC | gene rule | PMID
ATP:L-aspartate 4-phosphotransferase | ATP + L-aspartate(1-) <-> 4-phosphonato-L-aspartic acid(2-) + ADP | intracellular | 2.7.2.4 | RBR_01540 | -
L-Aspartate-4-semialdehyde:NADP+ oxidoreductase (phosphorylating) | H(+) + 4-phosphonato-L-aspartic acid(2-) + NADPH <-> L-aspartate 4-semialdehyde + NADP(+) + phosphate | intracellular | 1.2.1.11 | RBR_16130 | -
L-Homoserine:NAD+ oxidoreductase | H(+) + NADH(2-) + L-aspartate 4-semialdehyde <-> L-homoserine zwitterion + NAD(+) | intracellular | 1.1.1.3 | RBR_01550 | -
L-homoserine:NADP+ oxidoreductase | H(+) + L-aspartate 4-semialdehyde + NADPH <-> L-homoserine zwitterion + NADP(+) | intracellular | 1.1.1.3 | RBR_01550 | -
2,3,4,5-Tetrahydrodipicolinate:NADP+ oxidoreductase | H(+) + NADPH + (S)-2,3-dihydrodipicolinate <-> (S)-2,3,4,5-tetrahydrodipicolinate(2-) + NADP(+) | intracellular | 1.3.1.26 | RBR_16110 | -
LL-2,6-diaminoheptanedioate:2-oxoglutarate aminotransferase | H(+) + H2O + (S)-2,3,4,5-tetrahydrodipicolinate(2-) + L-glutamate <-> 2-oxoglutarate + (2S,6S)-2,6-diaminopimelic acid dizwitterion | intracellular | 2.6.1.83 | RBR_01390 | -
N-Succinyl-LL-2,6-diaminoheptanedioate amidohydrolase | succinate(2-) + (2S,6S)-2,6-diaminopimelic acid dizwitterion <-> N-(3-carboxylatopropionyl)-LL-2,6-diaminopimelate(2-) + H2O | intracellular | 3.5.1.18 | RBR_11070 | -
L-2-aminoadipate:2-oxoglutarate aminotransferase | 2-oxoglutarate + L-2-aminoadipate <-> 2-oxoadipate(2-) + L-glutamate | intracellular | 2.6.1.39 | RBR_04580 | -
2,3,4,5-Tetrahydrodipicolinate:NAD+ oxidoreductase | H(+) + NADH(2-) + (S)-2,3-dihydrodipicolinate <-> (S)-2,3,4,5-tetrahydrodipicolinate(2-) + NAD(+) | intracellular | 1.3.1.26 | RBR_16110 | -
L-aspartate-4-semialdehyde hydro-lyase [adding pyruvate and cyclizing; (2S,4S)-4-hydroxy-2,3,4,5-tetrahydrodipicolinate-forming] | pyruvate + L-aspartate 4-semialdehyde <-> H(+) + H2O + (4S)-4-hydroxy-2,3,4,5-tetrahydro-(2S)-dipicolinate | intracellular | 4.3.3.-, 4.3.3.7 | RBR_16120 | -
UDP-N-acetylmuramoyl-L-alanyl-D-glutamyl-meso-2,6-diaminoheptanedioate:D-alanyl-D-alanine ligase(ADP-forming) | H(+) + UDP-N-acetylmuramoyl-L-alanyl-D-glutamyl-6-carboxy-L-lysyl-D-alanyl-D-alanine + ADP + phosphate <-> UDP-N-acetylmuramoyl-L-alanyl-D-gamma-glutamyl-meso-2,6-diaminoheptanedioate(4-) + ATP + D-alanyl-D-alanine | intracellular | 6.3.2.10, 6.3.2.15 | RBR_06320 | -
UDP-N-acetylmuramoyl-L-alanyl-D-glutamate:(L)-meso-2,6-diaminoheptanedioate gamma-ligase (ADP-forming) | H(+) + UDP-N-acetylmuramoyl-L-alanyl-D-gamma-glutamyl-meso-2,6-diaminoheptanedioate(4-) + ADP + phosphate <-> ATP + meso-2,6-diaminopimelic acid dizwitterion + UDP-N-acetylmuramoyl-L-alanyl-D-glutamate(4-) | intracellular | 6.3.2.13 | RBR_07760 | -
meso-2,6-diaminoheptanedioate carboxy-lyase (L-lysine-forming) | H(+) + meso-2,6-diaminopimelic acid dizwitterion <-> CO(2) + L-lysinium(1+) | intracellular | 4.1.1.20 | RBR_13840 or RBR_15670 | -
2-Hydroxybutane-1,2,4-tricarboxylate hydro-lyase | H2O + but-1-ene-1,2,4-tricarboxylate <-> (2R)-homocitrate | intracellular | 4.2.1.114, 4.2.1.36, 4.2.1.79 | RBR_13590 | -

Subsystem: Lysine biosynthesis